One subsystem of Gonzalez2010_N_pharaonis_metabolism (ankueken/network_reduction_by_balanced_complexes), a genome-scale metabolic model of an organism or community that the file does not name: 6 reactions.
The model file names no subsystems; reactions are grouped by the subsystem or pathway that their identifiers have in BiGG, VMH, KEGG or MetaCyc, so a group may be only a fragment of its pathway.

- sn-3-O-(Geranylgeranyl)glycerol 1-phosphate + Geranylgeranyl diphosphate → 2,3-Bis-O-(geranylgeranyl)glycerol 1-phosphate + Pyrophosphate + H+ in the intracellular. Geranylgeranyl diphosphate:sn-3-O-(geranylgeranyl)glycerol, no gene assigned.
- 2,3-Bis-O-(geranylgeranyl)glycerol 1-phosphate + Pyrophosphate + H+ → sn-3-O-(Geranylgeranyl)glycerol 1-phosphate + Geranylgeranyl diphosphate in the intracellular. Geranylgeranyl diphosphate:sn-3-O-(geranylgeranyl)glycerol, no gene assigned.
- Glycerol 1-phosphate + Geranylgeranyl diphosphate → Pyrophosphate + sn-3-O-(Geranylgeranyl)glycerol 1-phosphate + H+ in the intracellular. Geranylgeranyl diphosphate:sn-glyceryl phosphate, no gene assigned.
- Pyrophosphate + sn-3-O-(Geranylgeranyl)glycerol 1-phosphate + H+ → Glycerol 1-phosphate + Geranylgeranyl diphosphate in the intracellular. Geranylgeranyl diphosphate:sn-glyceryl phosphate, no gene assigned.
- Glycerol 1-phosphate + NAD+ → Glycerone phosphate + NADH + H+ in the intracellular. 1.1.1.261, no gene assigned.
- Glycerone phosphate + NADH + H+ → Glycerol 1-phosphate + NAD+ in the intracellular. 1.1.1.261, no gene assigned.

Subsystem: Glycerophospholipid metabolism